Reactions with no subsystem in Oscillibacter ruminantium GH1
Subsystem of EMBL GEMs Oscillibacter ruminantium GH1, a genome-scale metabolic model of Oscillibacter ruminantium GH1. It holds 13 reactions and 10 genes.

1. Arsenate reductase (thioredoxin), EC 1.20.4.4
   Arsenate + Reduced thioredoxin → Arsenite + H2O + Oxidized thioredoxin  (cytosol)
   Genes: WP_018213998.1

2. LL-diaminopimelate aminotransferase, EC 2.6.1.83
   LL-2,6-Diaminoheptanedioate + 2-Oxoglutarate → L-Glutamate + H+ + H2O + 2,3,4,5-Tetrahydrodipicolinate  (cytosol)
   Genes: WP_040662261.1

3. Biomass reaction
   0.000215957 10-Formyltetrahydrofolate + 0.497466 L-Alanine + 0.000215957 S-Adenosyl-L-methionine + 0.286451 L-Arginine + 0.233442 L-Asparagine + 0.233442 L-Aspartate + 52.4155 ATP + 0.00504062 Calcium + 0.00504062 Chloride + 0.000557809 Coenzyme A + 9.68419e-05 Co2+ + 0.129292 CTP + 0.000686609 Cu2+ + 0.0886878 L-Cysteine + 0.0253397 DATP + 0.0261638 DCTP + 0.0261638 DGTP + 0.0253397 DTTP + 0.000215957 Flavin adenine dinucleotide oxidized + 0.00650293 Fe2+ + 0.00756142 Fe3+ + 0.254849 L-Glutamine + 0.254849 L-Glutamate + 0.59329 Glycine + 0.208303 GTP + 47.0666 H2O + 0.0917461 L-Histidine + 0.281354 L-Isoleucine + 0.189029 Potassium + 0.436303 L-Leucine + 0.332324 L-Lysine + 0.148832 L-Methionine + 0.00840103 Magnesium + 0.000215957 5,10-Methylenetetrahydrofolate + 0.000669178 Mn2+ + 9.68419e-05 Menaquinol 8 + 0.00177318 Nicotinamide adenine dinucleotide + 0.000432883 Nicotinamide adenine dinucleotide phosphate + 0.179414 L-Phenylalanine + 0.214074 L-Proline + 0.000215957 Pyridoxal 5'-phosphate + 0.000215957 Riboflavin + 0.208977 L-Serine + 0.004201 Sulfate + 0.000215957 5,6,7,8-Tetrahydrofolate + 0.000215957 Thiamine diphosphate + 0.245675 L-Threonine + 0.0550478 L-Tryptophan + 0.133541 L-Tyrosine + 0.0968419 Undecaprenyl-diphospho-N-acetylmuramoyl-(N-acetylglucosamine)-L-ala-D-glu-meso-2,6-diaminopimeloyl-D-ala-D-ala + 0.139553 UTP + 0.409798 L-Valine + 0.000330231 Zinc → 52.2462 ADP + 52.2462 H+ + 52.242 Phosphate + 0.749462 Diphosphate  (cytosol)

4. 3 hydroxyacyl CoA dehydratase  3 hydroxydodecanoyl CoA
   (S)-3-Hydroxydodecanoyl-CoA ⇌ H2O + Trans Dodec 2 enoyl CoA  (cytosol)
   Genes: WP_040660249.1

5. Glutathione peroxidase
   Oxidized glutathione + 2 H2O ⇌ 2 Reduced glutathione + Hydrogen peroxide  (extracellular space)
   Genes: WP_040664250.1

6. 3 hydroxyacyl CoA dehydrogenase  acetoacetyl CoA
   Acetoacetyl-CoA + H+ + Nicotinamide adenine dinucleotide - reduced ⇌ Nicotinamide adenine dinucleotide + S 3 Hydroxybutyryl CoA  (cytosol)
   Genes: WP_040662278.1

7. 3 hydroxyacyl CoA dehydratase  3 hydroxybutanoyl CoA
   S 3 Hydroxybutyryl CoA ⇌ Crotonoyl-CoA + H2O  (cytosol)
   Genes: WP_040660249.1

8. KDOCT, EC 2.7.7.38
   CTP + 3-Deoxy-D-manno-2-octulosonate → CMP-3-deoxy-D-manno-octulosonate + Diphosphate  (cytosol)

9. Phosphoglycerate mutase, EC 5.4.2.12
   3-Phospho-D-glycerate ⇌ D-Glycerate 2-phosphate  (cytosol)
   Genes: WP_040659060.1 or WP_040660010.1

10. SCYSSL
   2 Reduced glutathione + S-Sulfo-L-cysteine ⇌ L-Cysteine + Oxidized glutathione + H+ + Sulfite  (cytosol)

11. Cysteine lyase (nadph)
   L-Cysteine + H+ + Nicotinamide adenine dinucleotide phosphate - reduced → L-Alanine + Hydrogen sulfide + Nicotinamide adenine dinucleotide phosphate  (cytosol)
   Genes: WP_040663609.1

12. Ferredoxin : nadp reductase
   H+ + Nicotinamide adenine dinucleotide - reduced + 2 Nicotinamide adenine dinucleotide phosphate + Ferredoxin (reduced form 4:2) → Nicotinamide adenine dinucleotide + 2 Nicotinamide adenine dinucleotide phosphate - reduced + Ferredoxin (oxidized form 4:2)  (cytosol)
   Genes: WP_040659642.1

13. Pyruvate synthase
   Coenzyme A + Pyruvate + Ferredoxin (oxidized form 4:2) ⇌ Acetyl-CoA + CO2 + H+ + Ferredoxin (reduced form 4:2)  (cytosol)
   Genes: WP_040662780.1